A KEGG organism pathway
Organism: Sphaerospermopsis kisseleviana (Prokaryotes > Bacteria > Cyanobacteriota > Sphaerospermopsis)
The steps and any description are KEGG's general ones. This genome's genes are matched to them by orthology.
Only part of this genome's gene assignments is listed here.

[Reactions]
- 2-Hydroxymuconate <=> gamma-Oxalocrotonate (R03966, EC 5.3.2.6). Catalysed by 4-oxalocrotonate tautomerase: NIES73_33420.
- 2-Hydroxy-5-methyl-cis,cis-muconate <=> 2-Oxo-5-methyl-cis-muconate (R05389, EC 5.3.2.6). Catalysed by 4-oxalocrotonate tautomerase: NIES73_33420.
- Phenol => 4-Hydroxybenzoate. 4-Hydroxybenzoate <=> Phenol + CO2 (R01238, EC 4.1.1.61). Catalysed by flavin prenyltransferase: NIES73_03060.
- 1-Hydroxymethylnaphthalene => 1-Naphthaldehyde. 1-Hydroxymethylnaphthalene + NAD+ <=> 1-Naphthaldehyde + NADH + H+ (R06917, EC 1.1.1.1). Catalysed by S-(hydroxymethyl)glutathione dehydrogenase / alcohol dehydrogenase: NIES73_07360.
- (2-Naphthyl)methanol => 2-Naphthaldehyde. (2-Naphthyl)methanol + NAD+ <=> 2-Naphthaldehyde + NADH + H+ (R06927, EC 1.1.1.1). Catalysed by S-(hydroxymethyl)glutathione dehydrogenase / alcohol dehydrogenase: NIES73_07360.

Name of this pathway: Degradation of aromatic compounds - Sphaerospermopsis kisseleviana
KEGG pathway skv01220
Class: Pathway map
